bin25.mdl (vicru93/Community-scale-metabolic-modelling-in-AD): Peptidoglycan biosynthesis
Organism: an organism or community that the file does not name
8 reactions and 18 genes.
The model file names no subsystems; reactions are grouped by the subsystem or pathway that their identifiers have in BiGG, VMH, KEGG or MetaCyc, so a group may be only a fragment of its pathway.

1. UDP-N-acetylmuramoyl-L-alanyl-D-glutamyl-L-lysine:alanyl-D-alanine, EC 6.3.2.10
   ATP + Ala-Ala + UDP-N-acetylmuramoyl-L-alanyl-gamma-D-glutamyl-L-lysine -> ADP + Phosphate + H+ + UDPMurAc(oyl-L-Ala-D-gamma-Glu-L-Lys-D-Ala-D-Ala)  (cytosol)
   Genes: bin25_SPAdes_re-assembly_contigs.fa_assembly.RAST.CDS.980 and bin25_SPAdes_re-assembly_contigs.fa_assembly.RAST.CDS.980_mRNA
   Rhea 16086; KEGG R04573

2. UDPMurAc(oyl-L-Ala-D-gamma-Glu-L-Lys-D-Ala-D-Ala):undecaprenyl-phosphate phospho-N-acetylmuramoyl-pentapeptide-transferase, EC 2.7.8.13
   Undecaprenylphosphate + UDPMurAc(oyl-L-Ala-D-gamma-Glu-L-Lys-D-Ala-D-Ala) <-> UMP + MurAc(oyl-L-Ala-D-gamma-Glu-L-Lys-D-Ala-D-Ala)-diphospho- undecaprenol  (cytosol)
   Genes: bin25_SPAdes_re-assembly_contigs.fa_assembly.RAST.CDS.979 and bin25_SPAdes_re-assembly_contigs.fa_assembly.RAST.CDS.979_mRNA
   KEGG R05629; MetaNetX MNXR132731, MNXR109724

3. UDP-N-acetylmuramoyl-L-alanyl-gamma-D-glutamyl-meso-2,6-diaminopimeloyl-D-alanyl-D-alanine:undecaprenyl-phosphate phospho-N-acetylmuramoyl-pentapeptide-transferase, EC 2.7.8.13
   Undecaprenylphosphate + UDP-N-acetylmuramoyl-L-alanyl-D-glutamyl-6-carboxy-L-lysyl-D-alanyl- D-alanine <-> UMP + Undecaprenyl-diphospho-N-acetylmuramoyl-L-alanyl-D-glutamyl-meso-2-6-diaminopimeloyl-D-alanyl-D-alanine  (cytosol)
   Genes: bin25_SPAdes_re-assembly_contigs.fa_assembly.RAST.CDS.979 and bin25_SPAdes_re-assembly_contigs.fa_assembly.RAST.CDS.979_mRNA
   Rhea 28389, 28387; KEGG R05630; MetaNetX MNXR139385, MNXR142080

4. UDP-N-acetyl-D-glucosamine:undecaprenyl-diphospho-N-acetylmuramoyl-L-alanyl-gamma-D-glutamyl-meso-2,6-diaminopimeloyl-D-alanyl-D-alanine 4-beta-N-acetylglucosaminlytransferase, EC 2.4.1.227
   UDP-N-acetylglucosamine + Undecaprenyl-diphospho-N-acetylmuramoyl-L-alanyl-D-glutamyl-meso-2-6-diaminopimeloyl-D-alanyl-D-alanine <-> UDP + Undecaprenyl-diphospho-N-acetylmuramoyl--N-acetylglucosamine-L-ala-D-glu-meso-2-6-diaminopimeloyl-D-ala-D-ala  (cytosol)
   Genes: bin25_SPAdes_re-assembly_contigs.fa_assembly.RAST.CDS.629_mRNA and bin25_SPAdes_re-assembly_contigs.fa_assembly.RAST.CDS.629
   Rhea 31230; KEGG R05032; MetaNetX MNXR105037, MNXR139325

5. Undecaprenyl-diphospho-N-acetylmuramoyl-(N-acetylglucosamine)-, EC 6.3.1.2
   ATP + NH3 + Undecaprenyl-diphospho-N-acetylmuramoyl--N-acetylglucosamine-L-ala-D-glu-meso-2-6-diaminopimeloyl-D-ala-D-ala -> ADP + Phosphate + H+ + Undecaprenyl-diphospho-N-acetylmuramoyl-(N-acetylglucosamine)-L-alanyl-D-glutaminyl-meso-2,6-diaminopimeloyl-D-alanyl-D-alanine  (cytosol)
   Genes: bin25_SPAdes_re-assembly_contigs.fa_assembly.RAST.CDS.2337 and bin25_SPAdes_re-assembly_contigs.fa_assembly.RAST.CDS.2461 and bin25_SPAdes_re-assembly_contigs.fa_assembly.RAST.CDS.1547 and bin25_SPAdes_re-assembly_contigs.fa_assembly.RAST.CDS.2461_mRNA and bin25_SPAdes_re-assembly_contigs.fa_assembly.RAST.CDS.2409_mRNA and bin25_SPAdes_re-assembly_contigs.fa_assembly.RAST.CDS.870 and bin25_SPAdes_re-assembly_contigs.fa_assembly.RAST.CDS.870_mRNA and bin25_SPAdes_re-assembly_contigs.fa_assembly.RAST.CDS.2337_mRNA and bin25_SPAdes_re-assembly_contigs.fa_assembly.RAST.CDS.2409 and bin25_SPAdes_re-assembly_contigs.fa_assembly.RAST.CDS.1547_mRNA
   MetaNetX MNXR100254

6. UDP-N-acetyl-D-glucosamine:N-acetyl-alpha-D-muramyl(oyl-L-Ala-gamma-D-Glu-L-Lys-D-Ala-D-Ala)-diphosphoundecaprenol 4-beta-N-acetylglucosaminlytransferase, EC 2.4.1.227
   UDP-N-acetylglucosamine + MurAc(oyl-L-Ala-D-gamma-Glu-L-Lys-D-Ala-D-Ala)-diphospho- undecaprenol <-> UDP + Undecaprenyl-diphospho-N-acetylmuramoyl-(N-acetylglucosamine)-L-alanyl-gamma-D-glutamyl-L-lysyl-D-alanyl-D-alanine  (cytosol)
   Genes: bin25_SPAdes_re-assembly_contigs.fa_assembly.RAST.CDS.629_mRNA and bin25_SPAdes_re-assembly_contigs.fa_assembly.RAST.CDS.629
   Rhea 23195; KEGG R05662; MetaNetX MNXR105036

7. Undecaprenyl-diphospho-N-acetylmuramoyl-(N-acetylglucosamine)-L-alanyl-gamma-D-glutamyl-L-lysyl-D-alanyl-D-alanine:ammonia ligase (ADP-forming), EC 6.3.5.-
   ATP + NH3 + Undecaprenyl-diphospho-N-acetylmuramoyl-(N-acetylglucosamine)-L-alanyl-gamma-D-glutamyl-L-lysyl-D-alanyl-D-alanine -> ADP + Phosphate + H+ + Undecaprenyl-diphospho-N-acetylmuramoyl-(N-acetylglucosamine)-L-alanyl-D-isoglutaminyl-L-lysyl-D-alanyl-D-alanine  (cytosol)
   Genes: bin25_SPAdes_re-assembly_contigs.fa_assembly.RAST.CDS.2337 and bin25_SPAdes_re-assembly_contigs.fa_assembly.RAST.CDS.2461 and bin25_SPAdes_re-assembly_contigs.fa_assembly.RAST.CDS.1547 and bin25_SPAdes_re-assembly_contigs.fa_assembly.RAST.CDS.2461_mRNA and bin25_SPAdes_re-assembly_contigs.fa_assembly.RAST.CDS.2409_mRNA and bin25_SPAdes_re-assembly_contigs.fa_assembly.RAST.CDS.870 and bin25_SPAdes_re-assembly_contigs.fa_assembly.RAST.CDS.870_mRNA and bin25_SPAdes_re-assembly_contigs.fa_assembly.RAST.CDS.2337_mRNA and bin25_SPAdes_re-assembly_contigs.fa_assembly.RAST.CDS.2409 and bin25_SPAdes_re-assembly_contigs.fa_assembly.RAST.CDS.1547_mRNA
   KEGG R05030; MetaNetX MNXR100253

8. Undecaprenyl-diphosphate phosphohydrolase, EC 3.6.1.27
   H2O + Bactoprenyl diphosphate -> Phosphate + 2 H+ + Undecaprenylphosphate  (cytosol)
   Genes: bin25_SPAdes_re-assembly_contigs.fa_assembly.RAST.CDS.1578_mRNA and bin25_SPAdes_re-assembly_contigs.fa_assembly.RAST.CDS.1578
   Rhea 28095, 28097; KEGG R05627; MetaNetX MNXR134586, MNXR109723